Path2Models BMID000000141700: Pentose phosphate pathway
Organism: Lactobacillus amylovorus (strain GRL 1112)
21 reactions and 30 genes.
The model assigns no subsystems; reactions are grouped by the KEGG pathway of their KEGG reaction, so a group may be only a fragment of its pathway. Arrows are two-way because the pipeline did not curate directions.

1. D-fructose-1,6-bisphosphate D-glyceraldehyde-3-phosphate-lyase (glycerone-phosphate-forming) (MNXR2184_i), EC 4.1.2.13
   D-fructofuranose 1,6-bisphosphate(4-) <-> D-glyceraldehyde 3-phosphate + glycerone phosphate  (intracellular)
   Genes: LA2_09055 or MetaCyc_GI0Z_1777_MONOMER

2. 2-deoxy-D-ribose-5-phosphate acetaldehyde-lyase (D-glyceraldehyde-3-phosphate-forming) (MNXR1794_i), EC 4.1.2.4
   D-glyceraldehyde 3-phosphate + acetaldehyde <-> 2-deoxy-D-ribofuranose 5-phosphate(2-)  (intracellular)
   Genes: LA2_08690 or MetaCyc_GI0Z_1706_MONOMER

3. R02750 (MNXR34453_i), EC 2.7.1.15
   H(+) + 2-deoxy-D-ribofuranose 5-phosphate(2-) + ADP <-> ATP + Deoxyribose  (intracellular)
   Genes: LA2_03085

4. 2-deoxy-D-ribose 1-phosphate 1,5-phosphomutase (MNXR4396_i), EC 5.4.2.7
   2-deoxy-alpha-D-ribose 1-phosphate(2-) <-> 2-deoxy-D-ribofuranose 5-phosphate(2-)  (intracellular)
   Genes: MetaCyc_GI0Z_739_MONOMER

5. D-glyceraldehyde 3-phosphate:NADP+ oxidoreductase (MNXR6972_i), EC 1.2.1.9
   H2O + NADP(+) + D-glyceraldehyde 3-phosphate <-> 2 H(+) + 3-phospho-D-glycerate + NADPH  (intracellular)
   Genes: MetaCyc_GI0Z_753_MONOMER

6. D-Xylulose 5-phosphate D-glyceraldehyde-3-phosphate-lyase (adding phosphate; acetyl-phosphate-forming) (MNXR5894_i), EC 4.1.2.22, 4.1.2.9
   H2O + acetyl phosphate(2-) + D-glyceraldehyde 3-phosphate <-> D-xylulose 5-phosphate(2-) + phosphate  (intracellular)
   Genes: MetaCyc_GI0Z_657_MONOMER

7. D-Ribulose-5-phosphate 3-epimerase (MNXR4653_i), EC 5.1.3.1
   D-xylulose 5-phosphate(2-) <-> D-ribulose 5-phosphate(2-)  (intracellular)
   Genes: LA2_07405 or MetaCyc_GI0Z_1460_MONOMER

8. D-ribose-5-phosphate aldose-ketose-isomerase (MNXR55894_i), EC 5.3.1.20, 5.3.1.6
   D-ribulose 5-phosphate(2-) <-> D-ribose 5-phosphate  (intracellular)
   Genes: LA2_03090 or MetaCyc_GI0Z_649_MONOMER

9. ATP:D-ribose-5-phosphate diphosphotransferase (MNXR55861_i), EC 2.7.6.1
   H(+) + AMP + 5-phosphoribosyl diphosphate <-> ATP + D-ribose 5-phosphate  (intracellular)
   Genes: LA2_00740 or LA2_01260 or MetaCyc_GI0Z_149_MONOMER or MetaCyc_GI0Z_255_MONOMER

10. ATP:D-ribose 5-phosphotransferase (MNXR57089_i), EC 2.7.1.15
   H(+) + ADP + D-ribose 5-phosphate <-> ATP + beta-D-ribose  (intracellular)
   Genes: LA2_03085

11. D-Ribose 1,5-phosphomutase (MNXR55844_i), EC 5.4.2.2, 5.4.2.7
   alpha-D-ribose 1-phosphate(2-) <-> D-ribose 5-phosphate  (intracellular)
   Genes: LA2_03535

12. 6-phospho-D-gluconate:NADP+ 2-oxidoreductase (decarboxylating) (MNXR2793_i), EC 1.1.1.-, 1.1.1.44
   CO(2) + D-ribulose 5-phosphate(2-) + NADPH <-> 6-phosphonatooxy-D-gluconate + NADP(+)  (intracellular)
   Genes: LA2_10760 or MetaCyc_GI0Z_2120_MONOMER

13. 6-Phospho-D-glucono-1,5-lactone lactonohydrolase (MNXR4190_i), EC 3.1.1.31
   H2O + 6-O-phosphono-D-glucono-1,5-lactone <-> H(+) + 6-phosphonatooxy-D-gluconate  (intracellular)
   Genes: LA2_03375 or MetaCyc_GI0Z_428_MONOMER

14. ATP:D-Gluconate 6-phosphotransferase (MNXR2794_i), EC 2.7.1.12
   H(+) + 6-phosphonatooxy-D-gluconate + ADP <-> ATP + D-gluconate  (intracellular)
   Genes: LA2_01830 or MetaCyc_GI0Z_367_MONOMER

15. D-glucose-6-phosphate:NADP+ 1-oxidoreductase (MNXR2456_i), EC 1.1.1.49
   H(+) + 6-O-phosphono-D-glucono-1,5-lactone + NADPH <-> NADP(+) + beta-D-glucose 6-phosphate(2-)  (intracellular)
   Genes: LA2_02145 or MetaCyc_GI0Z_428_MONOMER

16. alpha-D-Glucose 6-phosphate ketol-isomerase (MNXR6501_i), EC 5.1.3.15, 5.3.1.9
   alpha-D-glucose 6-phosphate(2-) <-> beta-D-glucose 6-phosphate(2-)  (intracellular)
   Genes: LA2_03985

17. ATP:D-fructose-6-phosphate 1-phosphotransferase (MNXR39694_i), EC 2.7.1.11
   H(+) + D-fructofuranose 1,6-bisphosphate(4-) + ADP <-> ATP + beta-D-fructofuranose 6-phosphate(2-)  (intracellular)
   Genes: LA2_04985 or MetaCyc_GI0Z_1018_MONOMER

18. alpha-D-Glucose 6-phosphate ketol-isomerase (MNXR35757_i), EC 5.3.1.9
   beta-D-fructofuranose 6-phosphate(2-) <-> alpha-D-glucose 6-phosphate(2-)  (intracellular)
   Genes: LA2_03985 or MetaCyc_GI0Z_825_MONOMER

19. D-Fructose-1,6-bisphosphate 1-phosphohydrolase (MNXR39683_i), EC 3.1.3.11
   H2O + D-fructofuranose 1,6-bisphosphate(4-) <-> beta-D-fructofuranose 6-phosphate(2-) + phosphate  (intracellular)
   Genes: LA2_04985 or MetaCyc_GI0Z_758_MONOMER

20. ADP:D-fructose-6-phosphate 1-phosphotransferase (MNXR39702_i), EC 2.7.1.146
   H(+) + AMP + D-fructofuranose 1,6-bisphosphate(4-) <-> ADP + beta-D-fructofuranose 6-phosphate(2-)  (intracellular)
   Genes: LA2_04985

21. ATP:(R)-glycerate 2-phosphotransferase (MNXR2757_i), EC 2.7.1.165, 2.7.1.31
   H(+) + 2-phospho-D-glycerate + ADP <-> D-glycerate + ATP  (intracellular)
   Genes: MetaCyc_GI0Z_779_MONOMER